Glyoxylate and dicarboxylate metabolism in Thermoanaerobacter sp. (strain X513)
Subsystem of Path2Models BMID000000141721, a genome-scale metabolic model of Thermoanaerobacter sp. (strain X513). It holds 19 reactions and 28 genes.
The model assigns no subsystems; reactions are grouped by the KEGG pathway of their KEGG reaction, so a group may be only a fragment of its pathway. Arrows are two-way because the pipeline did not curate directions.

1. isocitrate hydro-lyase (cis-aconitate-forming), EC 4.2.1.3
   H2O + cis-aconitate(3-) <-> isocitrate(3-)  (intracellular)
   Genes: Thet_0462
   KEGG R01900

2. citrate hydro-lyase (cis-aconitate-forming), EC 4.2.1.3, 4.2.1.4
   H2O + cis-aconitate(3-) <-> citrate  (intracellular)
   Genes: Thet_0462 or MetaCyc_GHR1_476_MONOMER
   KEGG R01325

3. acetyl-CoA:oxaloacetate C-acetyltransferase (thioester-hydrolysing), EC 2.3.3.1, 2.3.3.3, 4.1.3.7
   H2O + acetyl-CoA(4-) + oxaloacetate <-> H(+) + CoA + citrate  (intracellular)
   KEGG R00351

4. L-Glutamate:ammonia ligase (ADP-forming), EC 6.3.1.2
   H(+) + L-glutamine zwitterion + ADP + phosphate <-> NH4(+) + ATP + L-glutamate  (intracellular)
   Genes: Thet_0608 or Thet_0757 or MetaCyc_GHR1_635_MONOMER or MetaCyc_GHR1_786_MONOMER
   KEGG R00253

5. L-glutamate:ferredoxin oxidoreductase (transaminating), EC 1.4.7.1
   2 H(+) + 2 reduced ferredoxin + 2-oxoglutarate + L-glutamine zwitterion <-> 2 oxidized ferredoxin + 2 L-glutamate  (intracellular)
   Genes: MetaCyc_GHR1_571_MONOMER or MetaCyc_GHR1_572_MONOMER or MetaCyc_GHR1_2346_MONOMER
   KEGG R00021

6. glycine synthase, EC 1.4.4.2, 1.8.1.4, 2.1.2.10
   glycine + (6S)-5,6,7,8-tetrahydrofolate + NAD(+) <-> NADH(2-) + CO(2) + NH4(+) + (6R)-5,10-methylenetetrahydrofolate  (intracellular)
   Genes: Thet_0272 or Thet_0273 or MetaCyc_GHR1_938_MONOMER
   KEGG R01221

7. Formate:NAD+ oxidoreductase, EC 1.2.1.2
   formate + NAD(+) <-> NADH(2-) + CO(2)  (intracellular)
   KEGG R00519

8. (S)-malate:NAD+ oxidoreductase, EC 1.1.1.299, 1.1.1.37, 1.1.1.38
   H(+) + NADH(2-) + oxaloacetate <-> NAD(+) + (S)-malate  (intracellular)
   Genes: MetaCyc_GHR1_270_MONOMER
   KEGG R00342

9. Glycolate:NAD+ oxidoreductase, EC 1.1.1.26, 1.1.1.29, 1.1.1.79
   H(+) + NADH(2-) + glyoxylate <-> glycolate + NAD(+)  (intracellular)
   Genes: MetaCyc_GHR1_186_MONOMER
   KEGG R00717

10. 5,10-Methylenetetrahydrofolate:glycine hydroxymethyltransferase, EC 2.1.2.1
   (6R)-5,10-methylenetetrahydrofolate + H2O + glycine <-> L-serine + (6S)-5,6,7,8-tetrahydrofolate  (intracellular)
   Genes: Thet_1908 or Thet_0273 or MetaCyc_GHR1_260_MONOMER or MetaCyc_GHR1_1962_MONOMER
   KEGG R00945

11. L-Serine:glyoxylate aminotransferase, EC 2.6.1.45
   L-serine + glyoxylate <-> glycine + 3-hydroxypyruvate  (intracellular)
   Genes: Thet_1908
   KEGG R00588

12. 10-Formyltetrahydrofolate amidohydrolase, EC 3.5.1.10
   H2O + 10-formyltetrahydrofolate(2-) <-> H(+) + formate + (6S)-5,6,7,8-tetrahydrofolate  (intracellular)
   KEGG R00944

13. N-Formyl-L-kynurenine amidohydrolase, EC 3.5.1.9
   H(+) + L-kynurenine zwitterion + formate <-> N-formyl-L-kynurenine zwitterion + H2O  (intracellular)
   Genes: Thet_1484
   KEGG R01959

14. Formamide amidohydrolase, EC 3.5.1.49
   formamide + H2O <-> NH4(+) + formate  (intracellular)
   Genes: MetaCyc_GHR1_1862_MONOMER
   KEGG R00524

15. ATP:(R)-glycerate 3-phosphotransferase, EC 2.7.1.31
   H(+) + 3-phospho-D-glycerate + ADP <-> D-glycerate + ATP  (intracellular)
   Genes: Thet_1040 or MetaCyc_GHR1_1080_MONOMER
   KEGG R01514

16. (R)-Methylmalonyl-CoA CoA-carbonylmutase, EC 5.4.99.2
   succinyl-CoA(5-) <-> (R)-methylmalonyl-CoA(5-)  (intracellular)
   Genes: Thet_1081 or Thet_1082
   KEGG R00833

17. Methylmalonyl-CoA epimerase, EC 5.1.99.1
   (R)-methylmalonyl-CoA(5-) <-> (S)-methylmalonyl-CoA(5-)  (intracellular)
   Genes: Thet_1084
   KEGG R02765

18. 4-hydroxy-2-oxoglutarate glyoxylate-lyase (pyruvate-forming), EC 4.1.1.3, 4.1.2.14, 4.1.3.16
   pyruvate + glyoxylate <-> 4-hydroxy-2-oxoglutarate(2-)  (intracellular)
   Genes: Thet_0165 or Thet_0173 or MetaCyc_GHR1_179_MONOMER or MetaCyc_GHR1_187_MONOMER
   KEGG R00470

19. (2S)-ethylmalonyl-CoA epimerase, EC 5.1.99.1
   (2S)-ethylmalonyl-CoA <-> (S)-ethylmalonyl-CoA  (intracellular)
   Genes: Thet_1084
   KEGG R09979

Genes: Thet_0462, MetaCyc_GHR1_476_MONOMER, Thet_0608, Thet_0757, MetaCyc_GHR1_635_MONOMER, MetaCyc_GHR1_786_MONOMER, Thet_1040, MetaCyc_GHR1_1080_MONOMER, Thet_1908, Thet_0273, MetaCyc_GHR1_260_MONOMER, MetaCyc_GHR1_1962_MONOMER, Thet_1081, Thet_1082, Thet_1084, Thet_1484, Thet_0165, Thet_0173, MetaCyc_GHR1_179_MONOMER, MetaCyc_GHR1_187_MONOMER, Thet_0272, MetaCyc_GHR1_938_MONOMER, MetaCyc_GHR1_571_MONOMER, MetaCyc_GHR1_572_MONOMER, MetaCyc_GHR1_2346_MONOMER, MetaCyc_GHR1_1862_MONOMER, MetaCyc_GHR1_270_MONOMER, MetaCyc_GHR1_186_MONOMER